Lactobacillus_reuteri_MM2_3_ (opencobra/cobratoolbox): Glutamate metabolism
Organism: Limosilactobacillus reuteri MM2-3
4 reactions and 3 genes.

- D-Glutamate <-> L-glutamate(1-) in the cytosol. glutamate racemase (EC 5.1.1.3), encoded by 585517.3.peg.956.
- ATP + L-glutamate(1-) + Ammonium -> proton + hydrogenphosphate + ADP + L-glutamine in the cytosol. glutamine synthetase (EC 6.3.1.2), encoded by 585517.3.peg.1768.
- Water + L-glutamine -> L-glutamate(1-) + Ammonium in the cytosol. glutaminase (EC 1.4.1.13, 1.4.7.1, 3.5.1.2), encoded by 585517.3.peg.1715.
- Water + Nicotinamide adenine dinucleotide phosphate + L-glutamate(1-) <-> proton + Nicotinamide adenine dinucleotide phosphate - reduced + 2-Oxoglutarate + Ammonium in the cytosol. glutamate dehydrogenase (NADP) (EC 1.4.1.13, 1.4.1.3, 1.4.1.4), no gene assigned.